Shen2019 (dwgoblue/SCOOTI): CoA Catabolism
Organism: Homo sapiens
4 reactions and 4 genes.

reaction | equation | compartment | EC | gene rule | PMID
DPCOAPP: pyrophasphatase (dephospho-CoA) | Dephospho-CoA + H2O → AMP + 2 H+ + Pantetheine 4'-phosphate | cytosol | 3.6.1.9 | - | -
PAN4PP: phosphatase (pan4p) | H2O + Pantetheine 4'-phosphate → Phosphate + Pantetheine | cytosol | 3.1.3.- | - | -
PNTEH: Hydrolase Class ( RXN R02973) | H2O + Pantetheine → Cysteamine + (R)-Pantothenate | cytosol | 3.5.1.92 | (VNN1 and VNN2 and VNN3P) or (VNN1 and VNN2 and VNN3P) or (VNN1 and VNN2 and VNN3P) or (VNN1 and VNN3P and VNN2) or (VNN2 and VNN1 and VNN3P) or (VNN1 and VNN3P and VNN2) | -
LAPCOAl: lysosomal acid phosphorylase (CoA) | CoA + H2O → Dephospho-CoA + Phosphate | lysosome | - | ACP2 | -

Genes: ACP2, VNN1, VNN2, VNN3P